AGORA2 Escherichia coli F11: Transport, periplasmatic (part 6 of 6)
Organism: Escherichia coli F11
1124 reactions.

- SCH 57871 [extracellular space] ⇌ SCH 57871 [periplasm]. SCH 57871 diffusion extracellular to periplasm, no gene assigned.
- D-serine [extracellular space] ⇌ D-serine [periplasm]. D-serine diffusion extracellular to periplasm, no gene assigned.
- H+ [periplasm] + D-serine [periplasm] ⇌ H+ [cytosol] + D-serine [cytosol]. d_Serine transport via proton symport, periplasmatic, no gene assigned.
- L-serine [extracellular space] ⇌ L-serine [periplasm]. L-serine diffusion extracellular to periplasm, no gene assigned.
- H+ [periplasm] + L-serine [periplasm] ⇌ H+ [cytosol] + L-serine [cytosol]. L-serine reversible transport via proton symport, periplasmatic, no gene assigned.
- Nw 1689 Acyl Glucuronide [extracellular space] ⇌ Nw 1689 Acyl Glucuronide [periplasm]. Nw 1689 Acyl Glucuronide diffusion extracellular to periplasm, no gene assigned.
- H+ [periplasm] + Nw 1689 Acyl Glucuronide [periplasm] → H+ [cytosol] + Nw 1689 Acyl Glucuronide [cytosol]. Glucuronate transport in via proton symport Nw 1689 Acyl Glucuronide, periplasmatic, no gene assigned.
- Nw 1689 (N-Dealkylated Safinamide) [cytosol] → Nw 1689 (N-Dealkylated Safinamide) [periplasm]. beta-glucuronidase reaction product export Nw 1689 (N-Dealkylated Safinamide), periplasmatic, no gene assigned.
- Nw 1689 (N-Dealkylated Safinamide) [extracellular space] ⇌ Nw 1689 (N-Dealkylated Safinamide) [periplasm]. Nw 1689 (N-Dealkylated Safinamide) diffusion extracellular to periplasm, no gene assigned.
- Sulfathiazole Glucuronide [extracellular space] ⇌ Sulfathiazole Glucuronide [periplasm]. Sulfathiazole Glucuronide diffusion extracellular to periplasm, no gene assigned.
- H+ [periplasm] + Sulfathiazole Glucuronide [periplasm] → H+ [cytosol] + Sulfathiazole Glucuronide [cytosol]. Glucuronate transport in via proton symport Sulfathiazole Glucuronide, periplasmatic, no gene assigned.
- Sulfathiazole [cytosol] → Sulfathiazole [periplasm]. beta-glucuronidase reaction product export Sulfathiazole, periplasmatic, no gene assigned.
- Sulfathiazole [extracellular space] ⇌ Sulfathiazole [periplasm]. Sulfathiazole diffusion extracellular to periplasm, no gene assigned.
- Siroheme [extracellular space] ⇌ Siroheme [periplasm]. Siroheme diffusion extracellular to periplasm, no gene assigned.
- ATP [cytosol] + H2O [cytosol] + Siroheme [periplasm] → ADP [cytosol] + H+ [cytosol] + phosphate [cytosol] + Siroheme [cytosol]. Siroheme transport via ABC system, periplasmatic, no gene assigned.
- simvastatin-acyl-glucuronide [extracellular space] ⇌ simvastatin-acyl-glucuronide [periplasm]. simvastatin-acyl-glucuronide diffusion extracellular to periplasm, no gene assigned.
- H+ [periplasm] + simvastatin-acyl-glucuronide [periplasm] → H+ [cytosol] + simvastatin-acyl-glucuronide [cytosol]. Glucuronate transport in via proton symport simvastatin-acyl-glucuronide, periplasmatic, no gene assigned.
- 2-Sulfamoylacetylphenol Glucuronide [extracellular space] ⇌ 2-Sulfamoylacetylphenol Glucuronide [periplasm]. 2-Sulfamoylacetylphenol Glucuronide diffusion extracellular to periplasm, no gene assigned.
- H+ [periplasm] + 2-Sulfamoylacetylphenol Glucuronide [periplasm] → H+ [cytosol] + 2-Sulfamoylacetylphenol Glucuronide [cytosol]. Glucuronate transport in via proton symport 2-Sulfamoylacetylphenol Glucuronide, periplasmatic, no gene assigned.
- 2-Sulfamoylacetylphenol [cytosol] → 2-Sulfamoylacetylphenol [periplasm]. beta-glucuronidase reaction product export 2-Sulfamoylacetylphenol, periplasmatic, no gene assigned.
- 2-Sulfamoylacetylphenol [extracellular space] ⇌ 2-Sulfamoylacetylphenol [periplasm]. 2-Sulfamoylacetylphenol diffusion extracellular to periplasm, no gene assigned.
- simvastatin dihydroxy acid form [cytosol] → simvastatin dihydroxy acid form [periplasm]. beta-glucuronidase reaction product export simvastatin dihydroxy acid form, periplasmatic, no gene assigned.
- simvastatin dihydroxy acid form [extracellular space] ⇌ simvastatin dihydroxy acid form [periplasm]. simvastatin dihydroxy acid form diffusion extracellular to periplasm, no gene assigned.
- SN38 glucuronide [extracellular space] ⇌ SN38 glucuronide [periplasm]. SN38 glucuronide diffusion extracellular to periplasm, no gene assigned.
- H+ [periplasm] + SN38 glucuronide [periplasm] → H+ [cytosol] + SN38 glucuronide [cytosol]. Glucuronate transport in via proton symport SN38 glucuronide, periplasmatic, no gene assigned.
- SN-38 [cytosol] → SN-38 [periplasm]. beta-glucuronidase reaction product export SN-38 (active metabolite of irinotecan), periplasmatic, no gene assigned.
- SN-38 [extracellular space] ⇌ SN-38 [periplasm]. SN-38 diffusion extracellular to periplasm, no gene assigned.
- sulfate [extracellular space] ⇌ sulfate [periplasm]. sulfate diffusion extracellular to periplasm, no gene assigned.
- H+ [periplasm] + sulfate [periplasm] ⇌ H+ [cytosol] + sulfate [cytosol]. sulfate transport in via proton symport, periplasmatic, no gene assigned.
- ATP [cytosol] + H2O [cytosol] + sulfate [periplasm] → ADP [cytosol] + H+ [cytosol] + phosphate [cytosol] + sulfate [cytosol]. sulfate transport via ABC system, periplasmatic (EC 3.6.3.25), no gene assigned.
- Spermidine [extracellular space] ⇌ Spermidine [periplasm]. Spermidine diffusion extracellular to periplasm, no gene assigned.
- ATP [cytosol] + H2O [cytosol] + Spermidine [periplasm] → ADP [cytosol] + H+ [cytosol] + phosphate [cytosol] + Spermidine [cytosol]. spermidine transport via ABC system, periplasmatic (EC 3.6.3.31), no gene assigned.
- Sulfinpyrazone Glucuronide [extracellular space] ⇌ Sulfinpyrazone Glucuronide [periplasm]. Sulfinpyrazone Glucuronide diffusion extracellular to periplasm, no gene assigned.
- H+ [periplasm] + Sulfinpyrazone Glucuronide [periplasm] → H+ [cytosol] + Sulfinpyrazone Glucuronide [cytosol]. Glucuronate transport in via proton symport Sulfinpyrazone Glucuronide, periplasmatic, no gene assigned.
- Sulfinpyrazone Sulfone Glucuronide [extracellular space] ⇌ Sulfinpyrazone Sulfone Glucuronide [periplasm]. Sulfinpyrazone Sulfone Glucuronide diffusion extracellular to periplasm, no gene assigned.
- H+ [periplasm] + Sulfinpyrazone Sulfone Glucuronide [periplasm] → H+ [cytosol] + Sulfinpyrazone Sulfone Glucuronide [cytosol]. Glucuronate transport in via proton symport Sulfinpyrazone Sulfone Glucuronide, periplasmatic, no gene assigned.
- Sulfinpyrazone Sulfone [cytosol] → Sulfinpyrazone Sulfone [periplasm]. beta-glucuronidase reaction product export Sulfinpyrazone Sulfone, periplasmatic, no gene assigned.
- Sulfinpyrazone Sulfone [extracellular space] ⇌ Sulfinpyrazone Sulfone [periplasm]. Sulfinpyrazone Sulfone diffusion extracellular to periplasm, no gene assigned.
- Sulfinpyrazone [cytosol] → Sulfinpyrazone [periplasm]. beta-glucuronidase reaction product export Sulfinpyrazone, periplasmatic, no gene assigned.
- Sulfinpyrazone [extracellular space] ⇌ Sulfinpyrazone [periplasm]. Sulfinpyrazone diffusion extracellular to periplasm, no gene assigned.
- Sitagliptin M3 (Ether Glucuronide Conjugate Of A Hydroxylated Derivative) [extracellular space] ⇌ Sitagliptin M3 (Ether Glucuronide Conjugate Of A Hydroxylated Derivative) [periplasm]. Sitagliptin M3 (Ether Glucuronide Conjugate Of A Hydroxylated Derivative) diffusion extracellular to periplasm, no gene assigned.
- H+ [periplasm] + Sitagliptin M3 (Ether Glucuronide Conjugate Of A Hydroxylated Derivative) [periplasm] → H+ [cytosol] + Sitagliptin M3 (Ether Glucuronide Conjugate Of A Hydroxylated Derivative) [cytosol]. Glucuronate transport in via proton symport Sitagliptin M3 (Ether Glucuronide Conjugate Of A Hydroxylated Derivative), periplasm... <Preview truncated at 128 characters>, no gene assigned.
- Sitagliptin M4 (N-Carbomyl Glucuronide Conjugate) [extracellular space] ⇌ Sitagliptin M4 (N-Carbomyl Glucuronide Conjugate) [periplasm]. Sitagliptin M4 (N-Carbomyl Glucuronide Conjugate) diffusion extracellular to periplasm, no gene assigned.
- H+ [periplasm] + Sitagliptin M4 (N-Carbomyl Glucuronide Conjugate) [periplasm] → H+ [cytosol] + Sitagliptin M4 (N-Carbomyl Glucuronide Conjugate) [cytosol]. Glucuronate transport in via proton symport Sitagliptin M4 (N-Carbomyl Glucuronide Conjugate), periplasmatic, no gene assigned.
- Sitagliptin [cytosol] → Sitagliptin [periplasm]. beta-glucuronidase reaction product export Sitagliptin, periplasmatic, no gene assigned.
- Sitagliptin [extracellular space] ⇌ Sitagliptin [periplasm]. Sitagliptin diffusion extracellular to periplasm, no gene assigned.
- Stachyose [extracellular space] ⇌ Stachyose [periplasm]. Stachyose diffusion extracellular to periplasm, no gene assigned.
- ATP [cytosol] + H2O [cytosol] + Stachyose [periplasm] → ADP [cytosol] + H+ [cytosol] + phosphate [cytosol] + Stachyose [cytosol]. stachyose transport via ABC system (import), periplasmatic, no gene assigned.
- Sucrose [extracellular space] ⇌ Sucrose [periplasm]. Sucrose diffusion extracellular to periplasm, no gene assigned.
- Phosphoenolpyruvate [cytosol] + Sucrose [periplasm] → Pyruvate [cytosol] + Sucrose 6-phosphate [cytosol]. sucrose transport via PEP:Pyr PTS, periplasmatic, no gene assigned.
- sulfoacetate [extracellular space] ⇌ sulfoacetate [periplasm]. sulfoacetate diffusion extracellular to periplasm, no gene assigned.
- ATP [cytosol] + H2O [cytosol] + sulfoacetate [periplasm] → ADP [cytosol] + H+ [cytosol] + phosphate [cytosol] + sulfoacetate [cytosol]. sulfoacetate transport via ABC system, periplasmatic, no gene assigned.
- S-4-Hydroxywarfarin Glucuronate [extracellular space] ⇌ S-4-Hydroxywarfarin Glucuronate [periplasm]. S-4-Hydroxywarfarin Glucuronate diffusion extracellular to periplasm, no gene assigned.
- S-4-Hydroxywarfarin Glucuronate [periplasm] + H+ [periplasm] → S-4-Hydroxywarfarin Glucuronate [cytosol] + H+ [cytosol]. Glucuronate transport in via proton symport S-4-Hydroxywarfarin Glucuronate, periplasmatic, no gene assigned.
- S-4-Hydroxywarfarin [cytosol] → S-4-Hydroxywarfarin [periplasm]. beta-glucuronidase reaction product export S-4-Hydroxywarfarin, periplasmatic, no gene assigned.
- S-4-Hydroxywarfarin [extracellular space] ⇌ S-4-Hydroxywarfarin [periplasm]. S-4-Hydroxywarfarin diffusion extracellular to periplasm, no gene assigned.
- S-6-Hydroxywarfarin Glucuronate [extracellular space] ⇌ S-6-Hydroxywarfarin Glucuronate [periplasm]. S-6-Hydroxywarfarin Glucuronate diffusion extracellular to periplasm, no gene assigned.
- S-6-Hydroxywarfarin Glucuronate [periplasm] + H+ [periplasm] → S-6-Hydroxywarfarin Glucuronate [cytosol] + H+ [cytosol]. Glucuronate transport in via proton symport S-6-Hydroxywarfarin Glucuronate, periplasmatic, no gene assigned.
- S-6-Hydroxywarfarin [cytosol] → S-6-Hydroxywarfarin [periplasm]. beta-glucuronidase reaction product export S-6-Hydroxywarfarin, periplasmatic, no gene assigned.
- S-6-Hydroxywarfarin [extracellular space] ⇌ S-6-Hydroxywarfarin [periplasm]. S-6-Hydroxywarfarin diffusion extracellular to periplasm, no gene assigned.
- D-Tagaturonate [extracellular space] ⇌ D-Tagaturonate [periplasm]. D-Tagaturonate diffusion extracellular to periplasm, no gene assigned.
- ATP [cytosol] + H2O [cytosol] + D-Tagaturonate [periplasm] → ADP [cytosol] + H+ [cytosol] + phosphate [cytosol] + D-Tagaturonate [cytosol]. D-Tagaturonate transport via ABC system, periplasmatic, no gene assigned.
- N-(2-Methyl-3-Chlorophenyl)-Anthranilic Acid [extracellular space] ⇌ N-(2-Methyl-3-Chlorophenyl)-Anthranilic Acid [periplasm]. N-(2-Methyl-3-Chlorophenyl)-Anthranilic Acid diffusion extracellular to periplasm, no gene assigned.
- H+ [periplasm] + N-(2-Methyl-3-Chlorophenyl)-Anthranilic Acid [periplasm] → H+ [cytosol] + N-(2-Methyl-3-Chlorophenyl)-Anthranilic Acid [cytosol]. Glucuronate transport in via proton symport N-(2-Methyl-3-Chlorophenyl)-Anthranilic Acid, periplasmatic, no gene assigned.
- Taurine [extracellular space] ⇌ Taurine [periplasm]. Taurine diffusion extracellular to periplasm, no gene assigned.
- ATP [cytosol] + H2O [cytosol] + Taurine [periplasm] → ADP [cytosol] + H+ [cytosol] + phosphate [cytosol] + Taurine [cytosol]. taurine transport via ABC system, periplasmatic (EC 3.6.3.36), no gene assigned.
- taurocholate [extracellular space] ⇌ taurocholate [periplasm]. Taurocholate diffusion extracellular to periplasm, no gene assigned.
- taurochenodeoxycholate [extracellular space] ⇌ taurochenodeoxycholate [periplasm]. taurochenodeoxycholate diffusion extracellular to periplasm, no gene assigned.
- Taurodeoxycholic acid [extracellular space] ⇌ Taurodeoxycholic acid [periplasm]. Taurodeoxycholic acid diffusion extracellular to periplasm, no gene assigned.
- Troglitazone Glucuronide [extracellular space] ⇌ Troglitazone Glucuronide [periplasm]. Troglitazone Glucuronide diffusion extracellular to periplasm, no gene assigned.
- H+ [periplasm] + Troglitazone Glucuronide [periplasm] → H+ [cytosol] + Troglitazone Glucuronide [cytosol]. Glucuronate transport in via proton symport Troglitazone Glucuronide, periplasmatic, no gene assigned.
- Troglitazone [cytosol] → Troglitazone [periplasm]. beta-glucuronidase reaction product export Troglitazone, periplasmatic, no gene assigned.
- Troglitazone [extracellular space] ⇌ Troglitazone [periplasm]. Troglitazone diffusion extracellular to periplasm, no gene assigned.
- 5,6,7,8-Tetrahydrofolate [cytosol] → 5,6,7,8-Tetrahydrofolate [periplasm]. Tetrahydrofolate secretion, periplasmatic, no gene assigned.
- 5,6,7,8-Tetrahydrofolate [extracellular space] ⇌ 5,6,7,8-Tetrahydrofolate [periplasm]. 5,6,7,8-Tetrahydrofolate diffusion extracellular to periplasm, no gene assigned.
- Thiamin [extracellular space] ⇌ Thiamin [periplasm]. Thiamin diffusion extracellular to periplasm, no gene assigned.
- ATP [cytosol] + H2O [cytosol] + Thiamin [periplasm] → ADP [cytosol] + H+ [cytosol] + phosphate [cytosol] + Thiamin [cytosol]. thiamine transport via ABC system, periplasmatic, no gene assigned.
- H+ [cytosol] + Thiamin [periplasm] ⇌ H+ [periplasm] + Thiamin [cytosol]. Thiamine Transport in via Proton Antiport, periplasmatic, no gene assigned.
- L-threonine [extracellular space] ⇌ L-threonine [periplasm]. L-threonine diffusion extracellular to periplasm, no gene assigned.
- H+ [periplasm] + L-threonine [periplasm] ⇌ H+ [cytosol] + L-threonine [cytosol]. L-threonine reversible transport via proton symport, periplasmatic, no gene assigned.
- thiomethyl-sulphoxide-conjugate-acetaminophen [cytosol] → thiomethyl-sulphoxide-conjugate-acetaminophen [periplasm]. beta-glucuronidase reaction product export thiomethyl-sulphoxide-conjugate-acetaminophen, periplasmatic, no gene assigned.
- thiomethyl-sulphoxide-conjugate-acetaminophen [extracellular space] ⇌ thiomethyl-sulphoxide-conjugate-acetaminophen [periplasm]. thiomethyl-sulphoxide-conjugate-acetaminophen diffusion extracellular to periplasm, no gene assigned.
- Thymidine [extracellular space] ⇌ Thymidine [periplasm]. Thymidine diffusion extracellular to periplasm, no gene assigned.
- H+ [periplasm] + Thymidine [periplasm] ⇌ H+ [cytosol] + Thymidine [cytosol]. Thymidine Transport in via Proton Symport Reversible, periplasmatic, no gene assigned.
- Tolfenamic Acid 1A [cytosol] → Tolfenamic Acid 1A [periplasm]. beta-glucuronidase reaction product export Tolfenamic Acid 1A, periplasmatic, no gene assigned.
- Tolfenamic Acid 1A [extracellular space] ⇌ Tolfenamic Acid 1A [periplasm]. Tolfenamic Acid 1A diffusion extracellular to periplasm, no gene assigned.
- Tolfenamic Acid 1B [cytosol] → Tolfenamic Acid 1B [periplasm]. beta-glucuronidase reaction product export Tolfenamic Acid 1B, periplasmatic, no gene assigned.
- Tolfenamic Acid 1B [extracellular space] ⇌ Tolfenamic Acid 1B [periplasm]. Tolfenamic Acid 1B diffusion extracellular to periplasm, no gene assigned.
- Tolfenamic Acid 1X [cytosol] → Tolfenamic Acid 1X [periplasm]. beta-glucuronidase reaction product export Tolfenamic Acid 1X, periplasmatic, no gene assigned.
- Tolfenamic Acid 1X [extracellular space] ⇌ Tolfenamic Acid 1X [periplasm]. Tolfenamic Acid 1X diffusion extracellular to periplasm, no gene assigned.
- Tolfenamic Acid 2A [cytosol] → Tolfenamic Acid 2A [periplasm]. beta-glucuronidase reaction product export Tolfenamic Acid 2A, periplasmatic, no gene assigned.
- Tolfenamic Acid 2A [extracellular space] ⇌ Tolfenamic Acid 2A [periplasm]. Tolfenamic Acid 2A diffusion extracellular to periplasm, no gene assigned.
- Tolfenamic Acid 2 [cytosol] → Tolfenamic Acid 2 [periplasm]. beta-glucuronidase reaction product export Tolfenamic Acid 2, periplasmatic, no gene assigned.
- Tolfenamic Acid 2 [extracellular space] ⇌ Tolfenamic Acid 2 [periplasm]. Tolfenamic Acid 2 diffusion extracellular to periplasm, no gene assigned.
- Tolfenamic Acid 3 [cytosol] → Tolfenamic Acid 3 [periplasm]. beta-glucuronidase reaction product export Tolfenamic Acid 3, periplasmatic, no gene assigned.
- Tolfenamic Acid 3 [extracellular space] ⇌ Tolfenamic Acid 3 [periplasm]. Tolfenamic Acid 3 diffusion extracellular to periplasm, no gene assigned.
- Tolfenamic Acid 4 [cytosol] → Tolfenamic Acid 4 [periplasm]. beta-glucuronidase reaction product export Tolfenamic Acid 4, periplasmatic, no gene assigned.
- Tolfenamic Acid 4 [extracellular space] ⇌ Tolfenamic Acid 4 [periplasm]. Tolfenamic Acid 4 diffusion extracellular to periplasm, no gene assigned.
- N-(2-Hydroxymethyl-3-Chlorophenyl)-Anthranilic Acid [extracellular space] ⇌ N-(2-Hydroxymethyl-3-Chlorophenyl)-Anthranilic Acid [periplasm]. N-(2-Hydroxymethyl-3-Chlorophenyl)-Anthranilic Acid  diffusion extracellular to periplasm, no gene assigned.
- H+ [periplasm] + N-(2-Hydroxymethyl-3-Chlorophenyl)-Anthranilic Acid [periplasm] → H+ [cytosol] + N-(2-Hydroxymethyl-3-Chlorophenyl)-Anthranilic Acid [cytosol]. Glucuronate transport in via proton symport N-(2-Hydroxymethyl-3-Chlorophenyl)-Anthranilic Acid, periplasmatic, no gene assigned.
- N-(2-Hydroxymethyl-3-Chloro-4-Hydroxyphenyl)-Anthranilic Acid [extracellular space] ⇌ N-(2-Hydroxymethyl-3-Chloro-4-Hydroxyphenyl)-Anthranilic Acid [periplasm]. N-(2-Hydroxymethyl-3-Chloro-4-Hydroxyphenyl)-Anthranilic Acid  diffusion extracellular to periplasm, no gene assigned.
- H+ [periplasm] + N-(2-Hydroxymethyl-3-Chloro-4-Hydroxyphenyl)-Anthranilic Acid [periplasm] → H+ [cytosol] + N-(2-Hydroxymethyl-3-Chloro-4-Hydroxyphenyl)-Anthranilic Acid [cytosol]. Glucuronate transport in via proton symport N-(2-Hydroxymethyl-3-Chloro-4-Hydroxyphenyl)-Anthranilic Acid, periplasmatic, no gene assigned.
- N-(2-Formyl-3-Chlorophenyl) Anthranilic Acid [extracellular space] ⇌ N-(2-Formyl-3-Chlorophenyl) Anthranilic Acid [periplasm]. N-(2-Formyl-3-Chlorophenyl) Anthranilic Acid  diffusion extracellular to periplasm, no gene assigned.
- H+ [periplasm] + N-(2-Formyl-3-Chlorophenyl) Anthranilic Acid [periplasm] → H+ [cytosol] + N-(2-Formyl-3-Chlorophenyl) Anthranilic Acid [cytosol]. Glucuronate transport in via proton symport N-(2-Formyl-3-Chlorophenyl) Anthranilic Acid, periplasmatic, no gene assigned.
- Tolfenamic Acid M4A [extracellular space] ⇌ Tolfenamic Acid M4A [periplasm]. Tolfenamic Acid M4A diffusion extracellular to periplasm, no gene assigned.
- H+ [periplasm] + Tolfenamic Acid M4A [periplasm] → H+ [cytosol] + Tolfenamic Acid M4A [cytosol]. Glucuronate transport in via proton symport Tolfenamic Acid M4A, periplasmatic, no gene assigned.
- N-(2-Methyl-3- Chloro-4-Hydroxyphenyl)-Anthranilic Acid [extracellular space] ⇌ N-(2-Methyl-3- Chloro-4-Hydroxyphenyl)-Anthranilic Acid [periplasm]. N-(2-Methyl-3- Chloro-4-Hydroxyphenyl)-Anthranilic Acid  diffusion extracellular to periplasm, no gene assigned.
- H+ [periplasm] + N-(2-Methyl-3- Chloro-4-Hydroxyphenyl)-Anthranilic Acid [periplasm] → H+ [cytosol] + N-(2-Methyl-3- Chloro-4-Hydroxyphenyl)-Anthranilic Acid [cytosol]. Glucuronate transport in via proton symport N-(2-Methyl-3- Chloro-4-Hydroxyphenyl)-Anthranilic Acid, periplasmatic, no gene assigned.
- Tolfenamic Acid M5A [extracellular space] ⇌ Tolfenamic Acid M5A [periplasm]. Tolfenamic Acid M5A diffusion extracellular to periplasm, no gene assigned.
- H+ [periplasm] + Tolfenamic Acid M5A [periplasm] → H+ [cytosol] + Tolfenamic Acid M5A [cytosol]. Glucuronate transport in via proton symport Tolfenamic Acid M5A, periplasmatic, no gene assigned.
- Tolfenamic Acid M5B [extracellular space] ⇌ Tolfenamic Acid M5B [periplasm]. Tolfenamic Acid M5B diffusion extracellular to periplasm, no gene assigned.
- H+ [periplasm] + Tolfenamic Acid M5B [periplasm] → H+ [cytosol] + Tolfenamic Acid M5B [cytosol]. Glucuronate transport in via proton symport Tolfenamic Acid M5B, periplasmatic, no gene assigned.
- N-(2-Methyl-3-Chloro-5-Hydroxyphenyl)-Anthranilic Acid [extracellular space] ⇌ N-(2-Methyl-3-Chloro-5-Hydroxyphenyl)-Anthranilic Acid [periplasm]. N-(2-Methyl-3-Chloro-5-Hydroxyphenyl)-Anthranilic Acid  diffusion extracellular to periplasm, no gene assigned.
- H+ [periplasm] + N-(2-Methyl-3-Chloro-5-Hydroxyphenyl)-Anthranilic Acid [periplasm] → H+ [cytosol] + N-(2-Methyl-3-Chloro-5-Hydroxyphenyl)-Anthranilic Acid [cytosol]. Glucuronate transport in via proton symport N-(2-Methyl-3-Chloro-5-Hydroxyphenyl)-Anthranilic Acid, periplasmatic, no gene assigned.
- N-(2-Methyl-3-Chloro-5-Hydroxyphenyl)-Anthranilic Acid [cytosol] → N-(2-Methyl-3-Chloro-5-Hydroxyphenyl)-Anthranilic Acid [periplasm]. beta-glucuronidase reaction product export N-(2-Methyl-3-Chloro-5-Hydroxyphenyl)-Anthranilic Acid, periplasmatic, no gene assigned.
- N-(2-Carboxy-3-Chlorophenyl)-Anthranilic Acid [extracellular space] ⇌ N-(2-Carboxy-3-Chlorophenyl)-Anthranilic Acid [periplasm]. N-(2-Carboxy-3-Chlorophenyl)-Anthranilic Acid  diffusion extracellular to periplasm, no gene assigned.
- H+ [periplasm] + N-(2-Carboxy-3-Chlorophenyl)-Anthranilic Acid [periplasm] → H+ [cytosol] + N-(2-Carboxy-3-Chlorophenyl)-Anthranilic Acid [cytosol]. Glucuronate transport in via proton symport N-(2-Carboxy-3-Chlorophenyl)-Anthranilic Acid, periplasmatic, no gene assigned.
- N-(2-Methyl-3-Chloro-4-Metoxyphenyl)-Anthranilic Acid [extracellular space] ⇌ N-(2-Methyl-3-Chloro-4-Metoxyphenyl)-Anthranilic Acid [periplasm]. N-(2-Methyl-3-Chloro-4-Metoxyphenyl)-Anthranilic Acid  diffusion extracellular to periplasm, no gene assigned.
- H+ [periplasm] + N-(2-Methyl-3-Chloro-4-Metoxyphenyl)-Anthranilic Acid [periplasm] → H+ [cytosol] + N-(2-Methyl-3-Chloro-4-Metoxyphenyl)-Anthranilic Acid [cytosol]. Glucuronate transport in via proton symport N-(2-Methyl-3-Chloro-4-Metoxyphenyl)-Anthranilic Acid, periplasmatic, no gene assigned.
- Tolfenamic Acid [cytosol] → Tolfenamic Acid [periplasm]. beta-glucuronidase reaction product export Tolfenamic Acid, periplasmatic, no gene assigned.
- Tolfenamic Acid [extracellular space] ⇌ Tolfenamic Acid [periplasm]. Tolfenamic Acid diffusion extracellular to periplasm, no gene assigned.
- Telmisartan Glucuronide [extracellular space] ⇌ Telmisartan Glucuronide [periplasm]. Telmisartan Glucuronide diffusion extracellular to periplasm, no gene assigned.
- H+ [periplasm] + Telmisartan Glucuronide [periplasm] → H+ [cytosol] + Telmisartan Glucuronide [cytosol]. Glucuronate transport in via proton symport Telmisartan Glucuronide, periplasmatic, no gene assigned.
- Telmisartan [cytosol] → Telmisartan [periplasm]. beta-glucuronidase reaction product export Telmisartan, periplasmatic, no gene assigned.
- Telmisartan [extracellular space] ⇌ Telmisartan [periplasm]. Telmisartan diffusion extracellular to periplasm, no gene assigned.
- thiomethyl-conjugate-acetaminophen [cytosol] → thiomethyl-conjugate-acetaminophen [periplasm]. beta-glucuronidase reaction product export thiomethyl-conjugate-acetaminophen, periplasmatic, no gene assigned.
- thiomethyl-conjugate-acetaminophen [extracellular space] ⇌ thiomethyl-conjugate-acetaminophen [periplasm]. thiomethyl-conjugate-acetaminophen diffusion extracellular to periplasm, no gene assigned.
- Trimethylamine N-oxide [extracellular space] ⇌ Trimethylamine N-oxide [periplasm]. Trimethylamine N-oxide diffusion extracellular to periplasm, no gene assigned.
- trimethylamine [extracellular space] ⇌ trimethylamine [periplasm]. trimethylamine diffusion extracellular to periplasm, no gene assigned.
- Tolcapone N-Acetyl Amino Glucuronide [extracellular space] ⇌ Tolcapone N-Acetyl Amino Glucuronide [periplasm]. Tolcapone N-Acetyl Amino Glucuronide diffusion extracellular to periplasm, no gene assigned.
- H+ [periplasm] + Tolcapone N-Acetyl Amino Glucuronide [periplasm] → H+ [cytosol] + Tolcapone N-Acetyl Amino Glucuronide [cytosol]. Glucuronate transport in via proton symport Tolcapone N-Acetyl Amino Glucuronide, periplasmatic, no gene assigned.
- Tolcapone N-Acetyl Amino Metabolite [cytosol] → Tolcapone N-Acetyl Amino Metabolite [periplasm]. beta-glucuronidase reaction product export Tolcapone N-Acetyl Amino Metabolite, periplasmatic, no gene assigned.
- Tolcapone N-Acetyl Amino Metabolite [extracellular space] ⇌ Tolcapone N-Acetyl Amino Metabolite [periplasm]. Tolcapone N-Acetyl Amino Metabolite diffusion extracellular to periplasm, no gene assigned.
- Tolcapone Amine Glucuronide [extracellular space] ⇌ Tolcapone Amine Glucuronide [periplasm]. Tolcapone Amine Glucuronide diffusion extracellular to periplasm, no gene assigned.
- H+ [periplasm] + Tolcapone Amine Glucuronide [periplasm] → H+ [cytosol] + Tolcapone Amine Glucuronide [cytosol]. Glucuronate transport in via proton symport Tolcapone Amine Glucuronide, periplasmatic, no gene assigned.
- Tolcapone Amine Derivative [cytosol] → Tolcapone Amine Derivative [periplasm]. beta-glucuronidase reaction product export Tolcapone Amine Derivative, periplasmatic, no gene assigned.
- Tolcapone Amine Derivative [extracellular space] ⇌ Tolcapone Amine Derivative [periplasm]. Tolcapone Amine Derivative diffusion extracellular to periplasm, no gene assigned.
- Tolcapone 3-Beta-D-Glucuronide [extracellular space] ⇌ Tolcapone 3-Beta-D-Glucuronide [periplasm]. Tolcapone 3-Beta-D-Glucuronide diffusion extracellular to periplasm, no gene assigned.
- H+ [periplasm] + Tolcapone 3-Beta-D-Glucuronide [periplasm] → H+ [cytosol] + Tolcapone 3-Beta-D-Glucuronide [cytosol]. Glucuronate transport in via proton symport Tolcapone 3-Beta-D-Glucuronide, periplasmatic, no gene assigned.
- Tolcapone [cytosol] → Tolcapone [periplasm]. beta-glucuronidase reaction product export Tolcapone?Ñ?è, periplasmatic, no gene assigned.
- Tolcapone [extracellular space] ⇌ Tolcapone [periplasm]. Tolcapone?Ñ?è diffusion extracellular to periplasm, no gene assigned.
- Tempol Hydroxylamine [cytosol] → Tempol Hydroxylamine [periplasm]. beta-glucuronidase reaction product export Tempol Hydroxylamine, periplasmatic, no gene assigned.
- Tempol Hydroxylamine [extracellular space] ⇌ Tempol Hydroxylamine [periplasm]. Tempol Hydroxylamine diffusion extracellular to periplasm, no gene assigned.
- Tempol 1-O-Glucuronide And 4-O-Glucoside [extracellular space] ⇌ Tempol 1-O-Glucuronide And 4-O-Glucoside [periplasm]. Tempol 1-O-Glucuronide And 4-O-Glucoside diffusion extracellular to periplasm, no gene assigned.
- H+ [periplasm] + Tempol 1-O-Glucuronide And 4-O-Glucoside [periplasm] → H+ [cytosol] + Tempol 1-O-Glucuronide And 4-O-Glucoside [cytosol]. Glucuronate transport in via proton symport Tempol 1-O-Glucuronide And 4-O-Glucoside, periplasmatic, no gene assigned.
- Tempol 4-O-Glucuronide [extracellular space] ⇌ Tempol 4-O-Glucuronide [periplasm]. Tempol 4-O-Glucuronide diffusion extracellular to periplasm, no gene assigned.
- H+ [periplasm] + Tempol 4-O-Glucuronide [periplasm] → H+ [cytosol] + Tempol 4-O-Glucuronide [cytosol]. Glucuronate transport in via proton symport Tempol 4-O-Glucuronide, periplasmatic, no gene assigned.
- Tempol 4-O-Glucoside [cytosol] → Tempol 4-O-Glucoside [periplasm]. beta-glucuronidase reaction product export Tempol 4-O-Glucoside, periplasmatic, no gene assigned.
- Tempol 4-O-Glucoside [extracellular space] ⇌ Tempol 4-O-Glucoside [periplasm]. Tempol 4-O-Glucoside diffusion extracellular to periplasm, no gene assigned.
- Trehalose [extracellular space] ⇌ Trehalose [periplasm]. Trehalose diffusion extracellular to periplasm, no gene assigned.
- Phosphoenolpyruvate [cytosol] + Trehalose [periplasm] → Pyruvate [cytosol] + alpha,alpha-Trehalose 6-phosphate [cytosol]. trehalose transport via PEP:Pyr PTS, periplasmatic (EC 2.7.1.69), no gene assigned.
- L-tryptophan [extracellular space] ⇌ L-tryptophan [periplasm]. L-tryptophan diffusion extracellular to periplasm, no gene assigned.
- H+ [periplasm] + L-tryptophan [periplasm] ⇌ H+ [cytosol] + L-tryptophan [cytosol]. L-tryptophan reversible transport via proton symport, periplasmatic, no gene assigned.
- thiomethyl-sulphoxide-acetaminophen-glucuronide [extracellular space] ⇌ thiomethyl-sulphoxide-acetaminophen-glucuronide [periplasm]. thiomethyl-sulphoxide-acetaminophen-glucuronide diffusion extracellular to periplasm, no gene assigned.
- H+ [periplasm] + thiomethyl-sulphoxide-acetaminophen-glucuronide [periplasm] → H+ [cytosol] + thiomethyl-sulphoxide-acetaminophen-glucuronide [cytosol]. Glucuronate transport in via proton symport thiomethyl-sulphoxide-acetaminophen-glucuronide, periplasmatic, no gene assigned.
- thiosulfate(2-) [extracellular space] ⇌ thiosulfate(2-) [periplasm]. thiosulfate(2-) diffusion extracellular to periplasm, no gene assigned.
- ATP [cytosol] + H2O [cytosol] + thiosulfate(2-) [periplasm] → ADP [cytosol] + H+ [cytosol] + phosphate [cytosol] + thiosulfate(2-) [cytosol]. thiosulfate transport via ABC system, periplasmatic (EC 3.6.3.25), no gene assigned.
- H+ [periplasm] + thiosulfate(2-) [periplasm] ⇌ H+ [cytosol] + thiosulfate(2-) [cytosol]. Thiosulfate transport in via proton symport, periplasmatic, no gene assigned.
- tetradecanoate (n-C14:0) [extracellular space] ⇌ tetradecanoate (n-C14:0) [periplasm]. tetradecanoate (n-C14:0) diffusion extracellular to periplasm, no gene assigned.
- H+ [periplasm] + tetradecanoate (n-C14:0) [periplasm] → H+ [cytosol] + tetradecanoate (n-C14:0) [cytosol]. Tetradecanoate transport via proton symport, periplasmatic, no gene assigned.
- L-tyrosine [extracellular space] ⇌ L-tyrosine [periplasm]. L-tyrosine diffusion extracellular to periplasm, no gene assigned.
- uracil [extracellular space] ⇌ uracil [periplasm]. uracil diffusion extracellular to periplasm, no gene assigned.
- H+ [periplasm] + uracil [periplasm] → H+ [cytosol] + uracil [cytosol]. uracil transport in via proton symport, periplasmatic, no gene assigned.
- Uridine [extracellular space] ⇌ Uridine [periplasm]. Uridine diffusion extracellular to periplasm, no gene assigned.
- H+ [periplasm] + Uridine [periplasm] ⇌ H+ [cytosol] + Uridine [cytosol]. Uridine Transport in via Proton Symport Reversible, periplasmatic, no gene assigned.
- L-valine [extracellular space] ⇌ L-valine [periplasm]. L-valine diffusion extracellular to periplasm, no gene assigned.
- ATP [cytosol] + H2O [cytosol] + L-valine [periplasm] → ADP [cytosol] + H+ [cytosol] + phosphate [cytosol] + L-valine [cytosol]. L-valine transport via ABC system, periplasmatic, no gene assigned.
- H+ [periplasm] + L-valine [periplasm] ⇌ H+ [cytosol] + L-valine [cytosol]. L-valine reversible transport via proton symport, periplasmatic, no gene assigned.
- Xanthine [extracellular space] ⇌ Xanthine [periplasm]. Xanthine diffusion extracellular to periplasm, no gene assigned.
- H+ [periplasm] + Xanthine [periplasm] → H+ [cytosol] + Xanthine [cytosol]. xanthine transport in via proton symport, periplasmatic, no gene assigned.
- xanthosine [extracellular space] ⇌ xanthosine [periplasm]. xanthosine diffusion extracellular to periplasm, no gene assigned.
- H+ [periplasm] + xanthosine [periplasm] ⇌ H+ [cytosol] + xanthosine [cytosol]. Xanthosine transport via proton symport (periplasm), periplasmatic, no gene assigned.
- aldehydo-D-xylose [extracellular space] ⇌ aldehydo-D-xylose [periplasm]. aldehydo-D-xylose diffusion extracellular to periplasm, no gene assigned.
- ATP [cytosol] + H2O [cytosol] + aldehydo-D-xylose [periplasm] → ADP [cytosol] + H+ [cytosol] + phosphate [cytosol] + aldehydo-D-xylose [cytosol]. D-xylose transport via ABC system, periplasmatic, no gene assigned.
- aldehydo-D-xylose [periplasm] ⇌ aldehydo-D-xylose [cytosol]. D-Xylose Reversible Transport, periplasmatic, no gene assigned.
- Zinc [extracellular space] ⇌ Zinc [periplasm]. Zinc diffusion extracellular to periplasm, no gene assigned.
- ATP [cytosol] + H2O [cytosol] + Zinc [periplasm] → ADP [cytosol] + H+ [cytosol] + phosphate [cytosol] + Zinc [cytosol]. zinc transport via ABC system, periplasmatic (EC 3.6.3.5), no gene assigned.